A KEGG organism pathway
Organism: Haemophilus influenzae CGSHiCZ412602 (Prokaryotes > Bacteria > other Gammaproteobacteria > Haemophilus)
Genes are placed on KEGG's reference pathway by orthology. The organism may not use every step.

[Genes]
- secY (H733_1650): Preprotein translocase secY subunit [K03076]
- secE (H733_0616): Preprotein translocase subunit SecE [K03073]
- secG (H733_0339): Preprotein translocase subunit SecG [K03075]
- secD (H733_0133): Protein-export membrane protein SecD [K03072]
- secF (H733_0132): Protein-export membrane protein SecF [K03074]
- yajC (H733_0134): Preprotein translocase subunit YajC [K03210]
- yidC (H733_1438): Inner membrane protein translocase component YidC, long form [K03217]
- secA (H733_1535): Protein export cytoplasm protein SecA ATPase RNA helicase [K03070; EC 7.4.2.8]
- secB (H733_1712): Protein export cytoplasm chaperone protein (SecB, maintains protein to be exported in unfolded state) [K03071]
- H733_0631: Signal recognition particle, subunit Ffh SRP54 [K03106; EC 3.6.5.4]
- ftsY (H733_1684): Signal recognition particle receptor protein FtsY (alpha subunit) [K03110]
- tatA (H733_0071): Twin-arginine translocation protein TatA [K03116]
- tatB (H733_0072): Twin-arginine translocation protein TatB [K03117]
- tatC1 (H733_0073): Twin-arginine translocation protein TatC [K03118]
- H733_0722: Signal peptidase I [K03100; EC 3.4.21.89]
- H733_1434: Lipoprotein signal peptidase [K03101; EC 3.4.23.36]

This pathway is Protein export - Haemophilus influenzae CGSHiCZ412602.
KEGG pathway hia03060
Class: Genetic Information Processing > Folding, sorting and degradation
